Ascorbate and aldarate metabolism in Lacticaseibacillus casei
Subsystem of Lactobacillus casei strain P3 (Tjmoutinho/Lactobacillus), a genome-scale metabolic model of Lacticaseibacillus casei. It holds 3 reactions and 5 genes.
The model file names no subsystems; reactions are grouped by the subsystem or pathway that their identifiers have in BiGG, VMH, KEGG or MetaCyc, so a group may be only a fragment of its pathway.

1. galactarate hydro-lyase (5-dehydro-4-deoxy-D-glucarate-forming) (rxn03887_c), EC 4.2.1.42
   D-Mucic acid → H2O + 5-Dehydro-4-deoxy-D-glucarate  (cytosol)
   Genes: 1582__SBML_DOThSBML_DOT__peg_._1376 or 1582__SBML_DOThSBML_DOT__peg_._2378

2. L-ascorbate 6-phosphate lactonase (rxn07492_c), EC 3.1.1.-
   H2O + L-Ascorbate 6-phosphate → 3-keto-L-gulonate-6-phosphate  (cytosol)
   Genes: 1582__SBML_DOThSBML_DOT__peg_._2011 or 1582__SBML_DOThSBML_DOT__peg_._779

3. rxn07493 (rxn07493_c), EC 2.7.7.-, 2.7.7.69
   Phosphate + H+ + GDP-L-galactose ⇌ GDP + L-Galactose 1-phosphate  (cytosol)
   Genes: 1582__SBML_DOThSBML_DOT__peg_._331

Genes: 1582__SBML_DOThSBML_DOT__peg_._1376, 1582__SBML_DOThSBML_DOT__peg_._2378, 1582__SBML_DOThSBML_DOT__peg_._2011, 1582__SBML_DOThSBML_DOT__peg_._779, 1582__SBML_DOThSBML_DOT__peg_._331